Glutamate metabolism in Escherichia coli DEC5B
Subsystem of AGORA2 Escherichia coli DEC5B, a genome-scale metabolic model of Escherichia coli DEC5B, version 2.01. It holds 12 reactions and 20 genes.

1. D-Glutamate hydro-lyase (cyclizing)
   D-Glutamate <=> 5-Oxo-D-proline + H2O  (cytosol)
   Genes: ECDEC5B_RS09530

2. glutamate racemase, EC 5.1.1.3
   D-Glutamate <=> L-glutamate  (cytosol)
   Genes: 868156.3.4963.peg

3. 4-aminobutyrate transaminase, EC 2.6.1.19
   4-Aminobutanoate + 2-Oxoglutarate <=> L-glutamate + Succinic semialdehyde  (cytosol)
   Genes: ECDEC5B_RS09375 or ECDEC5B_RS16600

4. L-Alanine Transaminase, EC 2.6.1.2
   2-Oxoglutarate + L-alanine <=> L-glutamate + Pyruvate  (cytosol)
   Genes: 868156.3.2976.peg

5. ATP:L-glutamate 1-phosphotransferase
   ATP + L-glutamate + H+ <=> ADP + L-Glutamyl 1-phosphate  (cytosol)
   Genes: ECDEC5B_RS08020 or WP_001301560.1

6. Glutamine Synthetase, EC 6.3.1.2
   ATP + L-glutamate + Ammonium => ADP + L-glutamine + H+ + phosphate  (cytosol)
   Genes: 868156.3.4846_18.peg

7. glutaminase, EC 1.4.1.13, 1.4.7.1, 3.5.1.2, 3.5.1.38, 4.3.3.6, 6.3.4.2, 6.3.5.2, 6.3.5.4, 6.3.5.5
   L-glutamine + H2O => L-glutamate + Ammonium  (cytosol)
   Genes: 868156.3.1978.peg or 868156.3.710.peg

8. Glutamate Decarboxylase, EC 4.1.1.15
   L-glutamate + H+ => 4-Aminobutanoate + CO2  (cytosol)
   Genes: (ECDEC5B_RS04445 or ECDEC5B_RS15915) or (WP_000978640.1 or WP_001295380.1)

9. L-Glutamate:NADP+ oxidoreductase (transaminating), EC 1.4.1.13
   2 L-glutamate + NADP+ <=> 2-Oxoglutarate + L-glutamine + H+ + NADPH  (cytosol)
   Genes: (ECDEC5B_RS09470 or ECDEC5B_RS05950) and ECDEC5B_RS05955

10. glutamate synthase (NADH2), EC 1.4.1.13
   2-Oxoglutarate + L-glutamine + H+ + NADH => 2 L-glutamate + NAD+  (cytosol)
   Genes: 868156.3.4169_1.peg or 868156.3.4170_2.peg

11. 1-pyrroline-5-carboxylate dehydrogenase, EC 1.5.1.12
   1-Pyrroline-5-carboxylate + 2 H2O + NAD+ => L-glutamate + H+ + NADH  (cytosol)
   Genes: ECDEC5B_RS18450

12. 1-pyrroline-5-carboxylate dehydrogenase, EC 1.5.1.12
   L-Glutamate 5-semialdehyde + H2O + NAD+ => L-glutamate + 2 H+ + NADH  (cytosol)
   Genes: ECDEC5B_RS18450